AGORA2 Helicobacter pylori GAM239Bi: Nucleotide salvage pathway
Organism: Helicobacter pylori GAM239Bi
3 reactions and 3 genes.
Reactions are grouped by the subsystem they have in other AGORA2 strains.

1. Adenine Phosphoribosyltransferase, EC 2.4.2.7, 2.4.2.8
   Adenine + 5-Phospho-alpha-D-ribose 1-diphosphate → AMP + Diphosphate  (cytoplasm)
   Genes: HMPREF1406_RS03700 or WP_001933832.1

2. Guanine Phosphoribosyltransferase, EC 2.4.2.22, 2.4.2.7, 2.4.2.8
   Guanine + 5-Phospho-alpha-D-ribose 1-diphosphate → GMP + Diphosphate  (cytoplasm)
   Genes: HMPREF1406_RS09485

3. Hypoxanthine Phosphoribosyltransferase (Hypoxanthine), EC 2.4.2.8
   Hypoxanthine + 5-Phospho-alpha-D-ribose 1-diphosphate → IMP + Diphosphate  (cytoplasm)

Genes: HMPREF1406_RS03700, WP_001933832.1, HMPREF1406_RS09485